Path2Models BMID000000142726: Phenylalanine metabolism
Organism: Streptococcus pyogenes M1 476
2 reactions and 2 genes.
The model assigns no subsystems; reactions are grouped by the KEGG pathway of their KEGG reaction, so a group may be only a fragment of its pathway. Arrows are two-way because the pipeline did not curate directions.

- H(+) + NADH(2-) + acetyl-CoA(4-) ⇌ CoA + acetaldehyde + NAD(+) in the intracellular. acetaldehyde:NAD+ oxidoreductase (CoA-acetylating) (EC 1.2.1.10), encoded by M1GAS476_0064. KEGG R00228.
- H(+) + H2O + 2-phenylacetamide ⇌ H(+) + NH4(+) + phenylacetate in the intracellular. 2-phenylacetamide amidohydrolase (EC 3.5.1.4), encoded by M1GAS476_0767. KEGG R02540.

Genes: M1GAS476_0064, M1GAS476_0767